EMBL GEMs Staphylococcus lentus F1142: Purine metabolism
Organism: Staphylococcus lentus F1142
5 reactions and 4 genes.
The model file names no subsystems; reactions are grouped by the subsystem or pathway that their identifiers have in BiGG, VMH, KEGG or MetaCyc, so a group may be only a fragment of its pathway.

1. Allantoin transport in via proton symport (ALLTNt2r)
   Allantoin [extracellular space] + H+ [extracellular space] <-> Allantoin [cytosol] + H+ [cytosol]
   Genes: WP_016998998.1

2. Deoxyadenosine kinase (DADNK), EC 2.7.1.76
   ATP + Deoxyadenosine -> ADP + DAMP + H+  (cytosol)
   Genes: ACNMOQ_RS13145 [WP_016999435_1]

3. Deoxyguanosine kinase (DGNSK), EC 2.7.1.113, 2.7.1.145, 2.7.1.74
   ATP + Deoxyguanosine -> ADP + DGMP + H+  (cytosol)
   Genes: WP_016999436.1

4. Gnnuc (GNNUC), EC 3.2.2.8
   Guanosine + H2O -> Guanine + D-Ribose  (cytosol)

5. Nucleoside diphosphate kinase  ATPIDP (NDPK9), EC 2.7.4.6
   ATP + IDP -> ADP + ITP  (cytosol)
   Genes: WP_016999983.1

Genes: WP_016998998.1, ACNMOQ_RS13145, WP_016999436.1, WP_016999983.1